MGYG000316505.gff (ParkinsonLab/ChickenGIT_modeling): ethylene glycol biosynthesis (engineered)
Organism: an organism or community that the file does not name
4 reactions and 3 genes.

reaction | equation | compartment | EC | gene rule | PMID
Ethanol:NADP+ oxidoreductase | NADP + Ethanol ⇌ H+ + Acetaldehyde + NADPH | cytosol | 1.1.1.2 | MGYG000316505_12_24173_25327 or MGYG000316505_15_46683_45508 or MGYG000316505_21_19353_21908 | -
Glycerol:NADP+ oxidoreductase | NADP + Glycerol ⇌ H+ + NADPH + D-Glyceraldehyde | cytosol | 1.1.1.2 | MGYG000316505_12_24173_25327 or MGYG000316505_15_46683_45508 or MGYG000316505_21_19353_21908 | -
indole-3-ethanol:NADP+ oxidoreductase | NADP + Tryptophol ⇌ H+ + NADPH + Indoleacetaldehyde | cytosol | 1.1.1.2 | MGYG000316505_12_24173_25327 or MGYG000316505_15_46683_45508 or MGYG000316505_21_19353_21908 | -
6-Hydroxyhexanoate:NADP+ oxidoreductase | NADP + 6-Hydroxyhexanoate ⇌ H+ + NADPH + 6-Oxohexanoate | cytosol | 1.1.1.2 | MGYG000316505_12_24173_25327 or MGYG000316505_15_46683_45508 or MGYG000316505_21_19353_21908 | -

Genes: MGYG000316505_12_24173_25327, MGYG000316505_15_46683_45508, MGYG000316505_21_19353_21908